Lactobacillus johnsonii strain UMNLJ113 (Tjmoutinho/Lactobacillus): Transport
Organism: Lactobacillus johnsonii
91 reactions and 62 genes.
The model file names no subsystems; reactions are grouped by the subsystem or pathway that their identifiers have in BiGG, VMH, KEGG or MetaCyc, so a group may be only a fragment of its pathway.

1. hydrogenase (ubiquinone-8: 2 protons), EC 1.18.99.1
   2 H+ [cytosol] + H2 [cytosol] + Ubiquinone-8 [cytosol] → 2 H+ [extracellular] + Ubiquinol-8 [cytosol]
   Genes: 33959_._348_._peg_._1124

2. L-methionine R-oxide transport via ABC system
   H2O [cytosol] + ATP [cytosol] + L-methionine R-oxide [extracellular] → ADP [cytosol] + Phosphate [cytosol] + H+ [cytosol] + L-methionine R-oxide [cytosol]
   Genes: 33959_._348_._peg_._1486 and 33959_._348_._peg_._1488

3. Lead (Pb+2) ABC transporter
   H2O [cytosol] + ATP [cytosol] + Pb [cytosol] → ADP [cytosol] + Phosphate [cytosol] + H+ [cytosol] + Pb [extracellular]
   Genes: 33959_._348_._peg_._1531 or 33959_._348_._peg_._1606 or 33959_._348_._peg_._522

4. glycine transport in/out via proton symport, EC 2.A.3.1.-
   Glycine [extracellular] + H+ [extracellular] ⇌ Glycine [cytosol] + H+ [cytosol]
   Genes: 33959_._348_._peg_._1702 or 33959_._348_._peg_._710

5. oligopeptide-transporting ATPase, EC 3.6.3.23, 3.A.1.5.-
   H2O [cytosol] + ATP [cytosol] + L-alanylglycine [extracellular] → ADP [cytosol] + Phosphate [cytosol] + H+ [cytosol] + L-alanylglycine [cytosol]
   Genes: 33959_._348_._peg_._766 or 33959_._348_._peg_._764 or 33959_._348_._peg_._767 or (33959_._348_._peg_._174 or 33959_._348_._peg_._760 or 33959_._348_._peg_._761 or 33959_._348_._peg_._762 or 33959_._348_._peg_._763 or 33959_._348_._peg_._822 or 33959_._348_._peg_._823)

6. Dipeptide transport via ABC system (ala-thr), EC 3.A.1.5.-
   H2O [cytosol] + ATP [cytosol] + ala-L-Thr-L [extracellular] → ADP [cytosol] + Phosphate [cytosol] + H+ [cytosol] + ala-L-Thr-L [cytosol]
   Genes: 33959_._348_._peg_._766 or 33959_._348_._peg_._764 or 33959_._348_._peg_._767 or (33959_._348_._peg_._174 or 33959_._348_._peg_._760 or 33959_._348_._peg_._761 or 33959_._348_._peg_._762 or 33959_._348_._peg_._763 or 33959_._348_._peg_._822 or 33959_._348_._peg_._823)

7. Dipeptide transport via ABC system (ala-glu), EC 3.A.1.5.-
   H2O [cytosol] + ATP [cytosol] + ala-L-glu-L [extracellular] → ADP [cytosol] + Phosphate [cytosol] + H+ [cytosol] + ala-L-glu-L [cytosol]
   Genes: 33959_._348_._peg_._766 or 33959_._348_._peg_._764 or 33959_._348_._peg_._767 or (33959_._348_._peg_._174 or 33959_._348_._peg_._760 or 33959_._348_._peg_._761 or 33959_._348_._peg_._762 or 33959_._348_._peg_._763 or 33959_._348_._peg_._822 or 33959_._348_._peg_._823)

8. salicin transport via PEP:Pyr PTS
   Phosphoenolpyruvate [cytosol] + Salicin [extracellular] ⇌ Pyruvate [cytosol] + Salicin-6P [cytosol]
   Genes: (33959_._348_._peg_._624 or 33959_._348_._peg_._625) and (33959_._348_._peg_._624 or 33959_._348_._peg_._625) and (33959_._348_._peg_._624 or 33959_._348_._peg_._625) and 33959_._348_._peg_._1572

9. D-glucosamine transport via PEP:Pyr PTS
   Phosphoenolpyruvate [cytosol] + GLUM [extracellular] ⇌ Pyruvate [cytosol] + D-Glucosamine phosphate [cytosol]
   Genes: 33959_._348_._peg_._1572

10. D-fructose transport via PEP:Pyr PTS
   Phosphoenolpyruvate [cytosol] + D-Fructose [extracellular] ⇌ Pyruvate [cytosol] + D-fructose-1-phosphate [cytosol]
   Genes: 33959_._348_._peg_._1223 and 33959_._348_._peg_._1223 and 33959_._348_._peg_._1223 and 33959_._348_._peg_._1572

11. mannitol transport via PEP:Pyr PTS
   Phosphoenolpyruvate [cytosol] + D-Mannitol [extracellular] ⇌ Pyruvate [cytosol] + D-mannitol-1-phosphate [cytosol]
   Genes: 33959_._348_._peg_._1572

12. maltose transport via PEP:Pyr PTS
   Phosphoenolpyruvate [cytosol] + Maltose [extracellular] ⇌ Pyruvate [cytosol] + maltose-6-phosphate [cytosol]
   Genes: 33959_._348_._peg_._1572

13. sucrose transport via PEP:Pyr PTS
   Phosphoenolpyruvate [cytosol] + Sucrose [extracellular] ⇌ Pyruvate [cytosol] + 6-Phosphosucrose [cytosol]
   Genes: 33959_._348_._peg_._1572 and 33959_._348_._peg_._755 and 33959_._348_._peg_._755

14. Galactitol transport via PEP:Pyr PTS
   Phosphoenolpyruvate [cytosol] + Dulcose [extracellular] ⇌ Pyruvate [cytosol] + Galactitol 1-phosphate [cytosol]
   Genes: 33959_._348_._peg_._1572

15. N-Acetyl-D-glucosamine transport via PEP:Pyr PTS
   Phosphoenolpyruvate [cytosol] + N-Acetyl-D-glucosamine [extracellular] ⇌ Pyruvate [cytosol] + N-Acetyl-D-glucosamine 6-phosphate [cytosol]
   Genes: 33959_._348_._peg_._1572

16. arbutin transport via PEP:Pyr PTS
   Phosphoenolpyruvate [cytosol] + Ursin [extracellular] ⇌ Pyruvate [cytosol] + Arbutin-6P [cytosol]
   Genes: (33959_._348_._peg_._624 or 33959_._348_._peg_._625) and (33959_._348_._peg_._624 or 33959_._348_._peg_._625) and (33959_._348_._peg_._624 or 33959_._348_._peg_._625) and 33959_._348_._peg_._1572

17. D-sorbitol transport via PEP:Pyr PTS
   Phosphoenolpyruvate [cytosol] + Sorbitol [extracellular] ⇌ Pyruvate [cytosol] + Sorbitol 6-phosphate [cytosol]
   Genes: 33959_._348_._peg_._1572

18. D-mannose transport via PEP:Pyr PTS
   Phosphoenolpyruvate [cytosol] + D-Mannose [extracellular] ⇌ Pyruvate [cytosol] + D-mannose-6-phosphate [cytosol]
   Genes: (33959_._348_._peg_._1037 or 33959_._348_._peg_._740) or (33959_._348_._peg_._1572 and 33959_._348_._peg_._738 and 33959_._348_._peg_._738 and 33959_._348_._peg_._739)

19. D-glucose transport via PEP:Pyr PTS
   D-Glucose [extracellular] + Phosphoenolpyruvate [cytosol] ⇌ Pyruvate [cytosol] + D-glucose-6-phosphate [cytosol]
   Genes: 33959_._348_._peg_._1572

20. trehalose transport via PEP:Pyr PTS
   Phosphoenolpyruvate [cytosol] + TRHL [extracellular] ⇌ Pyruvate [cytosol] + Trehalose 6-phosphate [cytosol]
   Genes: 33959_._348_._peg_._1071 and 33959_._348_._peg_._1071 and 33959_._348_._peg_._1572

21. cellobiose transport via PEP:Pyr PTS
   Phosphoenolpyruvate [cytosol] + CELB [extracellular] ⇌ Pyruvate [cytosol] + cellobiose 6-phoshate [cytosol]
   Genes: ((33959_._348_._peg_._1133 or 33959_._348_._peg_._1323 or 33959_._348_._peg_._1336 or 33959_._348_._peg_._143 or 33959_._348_._peg_._225 or 33959_._348_._peg_._619 or 33959_._348_._peg_._813) and 33959_._348_._peg_._222) or (33959_._348_._peg_._144 or 33959_._348_._peg_._224)

22. Cadmium-translocating P-type ATPase, EC 3.6.3.3, 3.6.3.46, 3.A.3.-.-
   H2O [cytosol] + ATP [cytosol] + Cd2+ [cytosol] → ADP [cytosol] + Phosphate [cytosol] + H+ [cytosol] + Cd2+ [extracellular]
   Genes: 33959_._348_._peg_._1531 or 33959_._348_._peg_._1606 or 33959_._348_._peg_._522

23. ATP phosphohydrolase (glycerol-3-phosphate-importing), EC 3.6.3.20, 7.6.2.j
   H2O [cytosol] + ATP [cytosol] + Glycerol-3-phosphate [extracellular] → ADP [cytosol] + Phosphate [cytosol] + H+ [cytosol] + Glycerol-3-phosphate [cytosol]
   Genes: 33959_._348_._peg_._199

24. H2Ot5
   H2O [cytosol] → H2O [extracellular]

25. oligopeptide-transporting ATPase, EC 3.6.3.23, 3.A.1.5.-
   H2O [cytosol] + ATP [cytosol] + Cys-Gly [extracellular] → ADP [cytosol] + Phosphate [cytosol] + H+ [cytosol] + Cys-Gly [cytosol]
   Genes: 33959_._348_._peg_._766 or 33959_._348_._peg_._764 or 33959_._348_._peg_._767 or (33959_._348_._peg_._174 or 33959_._348_._peg_._760 or 33959_._348_._peg_._761 or 33959_._348_._peg_._762 or 33959_._348_._peg_._763 or 33959_._348_._peg_._822 or 33959_._348_._peg_._823)

26. arginine/ornithine antiporter
   L-Arginine [extracellular] + Ornithine [cytosol] ⇌ L-Arginine [cytosol] + Ornithine [extracellular]
   Genes: 33959_._348_._peg_._1641

27. oligopeptide-transporting ATPase, EC 3.6.3.23, 3.A.1.5.-
   H2O [cytosol] + ATP [cytosol] + Gly-Met [extracellular] → ADP [cytosol] + Phosphate [cytosol] + H+ [cytosol] + Gly-Met [cytosol]
   Genes: 33959_._348_._peg_._766 or 33959_._348_._peg_._764 or 33959_._348_._peg_._767 or (33959_._348_._peg_._174 or 33959_._348_._peg_._760 or 33959_._348_._peg_._761 or 33959_._348_._peg_._762 or 33959_._348_._peg_._763 or 33959_._348_._peg_._822 or 33959_._348_._peg_._823)

28. phosphate-transporting ATPase, EC 3.6.3.27, 3.A.1.7.-, 7.3.2.1
   H2O [cytosol] + ATP [cytosol] + Phosphate [extracellular] ⇌ ADP [cytosol] + 2 Phosphate [cytosol] + H+ [cytosol]
   Genes: (33959_._348_._peg_._1645 or 33959_._348_._peg_._1646) and 33959_._348_._peg_._1647 and 33959_._348_._peg_._1648 and 33959_._348_._peg_._1649

29. nonpolar-amino-acid-transporting ATPase, EC 3.6.3.22
   H2O [cytosol] + ATP [cytosol] + L-Methionine [extracellular] → ADP [cytosol] + Phosphate [cytosol] + L-Methionine [cytosol] + H+ [cytosol]
   Genes: 33959_._348_._peg_._1486 and 33959_._348_._peg_._1488

30. cytochrome oxidase bo3 (ubiquinol-8: 2.5 protons)
   0.5 O2 [cytosol] + 2.5 H+ [cytosol] + Ubiquinol-8 [cytosol] → H2O [cytosol] + 2.5 H+ [extracellular] + Ubiquinone-8 [cytosol]
   Genes: 33959_._348_._peg_._1124 and 33959_._348_._peg_._1125

31. zinc transport via ABC system, EC 3.A.1.15.-, 7.2.2.s
   H2O [cytosol] + ATP [cytosol] + Zn2+ [extracellular] → ADP [cytosol] + Phosphate [cytosol] + Zn2+ [cytosol] + H+ [cytosol]
   Genes: 33959_._348_._peg_._1215

32. oligopeptide-transporting ATPase, EC 3.6.3.23, 3.A.1.5.-
   H2O [cytosol] + ATP [cytosol] + ala-L-asp-L [extracellular] → ADP [cytosol] + Phosphate [cytosol] + H+ [cytosol] + ala-L-asp-L [cytosol]
   Genes: 33959_._348_._peg_._766 or 33959_._348_._peg_._764 or 33959_._348_._peg_._767 or (33959_._348_._peg_._174 or 33959_._348_._peg_._760 or 33959_._348_._peg_._761 or 33959_._348_._peg_._762 or 33959_._348_._peg_._763 or 33959_._348_._peg_._822 or 33959_._348_._peg_._823)

33. Gly-Phe ABC transporters, EC 3.A.1.5.-
   H2O [cytosol] + ATP [cytosol] + Gly-Phe [extracellular] → ADP [cytosol] + Phosphate [cytosol] + H+ [cytosol] + Gly-Phe [cytosol]
   Genes: 33959_._348_._peg_._766 or 33959_._348_._peg_._764 or 33959_._348_._peg_._767 or (33959_._348_._peg_._174 or 33959_._348_._peg_._760 or 33959_._348_._peg_._761 or 33959_._348_._peg_._762 or 33959_._348_._peg_._763 or 33959_._348_._peg_._822 or 33959_._348_._peg_._823)

34. D-serine transport via proton symport, EC 2.A.3.1.-
   H+ [extracellular] + D-Serine [extracellular] ⇌ H+ [cytosol] + D-Serine [cytosol]
   Genes: 33959_._348_._peg_._1702 or 33959_._348_._peg_._710

35. 4-aminobutyrate/glutamate antiport
   L-Glutamate [extracellular] + GABA [cytosol] ⇌ L-Glutamate [cytosol] + GABA [extracellular]
   Genes: 33959_._348_._peg_._571

36. SERt2, EC 2.A.42.-.-
   L-Serine [extracellular] + H+ [extracellular] ⇌ L-Serine [cytosol] + H+ [cytosol]
   Genes: 33959_._348_._peg_._1702 or 33959_._348_._peg_._710

37. D-methionine transport via ABC system, EC 7.4.2.j
   H2O [cytosol] + ATP [cytosol] + D-Methionine [extracellular] → ADP [cytosol] + Phosphate [cytosol] + H+ [cytosol] + D-Methionine [cytosol]
   Genes: 33959_._348_._peg_._1486 and 33959_._348_._peg_._1488

38. Butyro-betaine ABC transport
   H2O [cytosol] + ATP [cytosol] + Butyro-betaine [extracellular] → ADP [cytosol] + Phosphate [cytosol] + H+ [cytosol] + Butyro-betaine [cytosol]
   Genes: 33959_._348_._peg_._1314 and 33959_._348_._peg_._1314 and 33959_._348_._peg_._1315

39. Gly-Cys ABC transporters, EC 3.A.1.5.-
   H2O [cytosol] + ATP [cytosol] + Gly-Cys [extracellular] → ADP [cytosol] + Phosphate [cytosol] + H+ [cytosol] + Gly-Cys [cytosol]
   Genes: 33959_._348_._peg_._766 or 33959_._348_._peg_._764 or 33959_._348_._peg_._767 or (33959_._348_._peg_._174 or 33959_._348_._peg_._760 or 33959_._348_._peg_._761 or 33959_._348_._peg_._762 or 33959_._348_._peg_._763 or 33959_._348_._peg_._822 or 33959_._348_._peg_._823)

40. Xanthine ion-coupled transport, EC 2.A.40.-.-
   H+ [extracellular] + XAN [extracellular] ⇌ H+ [cytosol] + XAN [cytosol]
   Genes: 33959_._348_._peg_._1467

41. oligopeptide-transporting ATPase, EC 3.6.3.23, 3.A.1.5.-
   H2O [cytosol] + ATP [cytosol] + Gly-Gln [extracellular] → ADP [cytosol] + Phosphate [cytosol] + H+ [cytosol] + Gly-Gln [cytosol]
   Genes: 33959_._348_._peg_._766 or 33959_._348_._peg_._764 or 33959_._348_._peg_._767 or (33959_._348_._peg_._174 or 33959_._348_._peg_._760 or 33959_._348_._peg_._761 or 33959_._348_._peg_._762 or 33959_._348_._peg_._763 or 33959_._348_._peg_._822 or 33959_._348_._peg_._823)

42. D-alanine transport via proton symport, EC 2.A.3.1.-
   H+ [extracellular] + D-Alanine [extracellular] ⇌ H+ [cytosol] + D-Alanine [cytosol]
   Genes: (33959_._348_._peg_._1702 or 33959_._348_._peg_._710) or (33959_._348_._peg_._1702 or 33959_._348_._peg_._710)

43. Glycine betaine transport via ABC system, EC 3.A.1.12.-
   H2O [cytosol] + ATP [cytosol] + BET [extracellular] → ADP [cytosol] + Phosphate [cytosol] + H+ [cytosol] + BET [cytosol]
   Genes: (33959_._348_._peg_._1314 and 33959_._348_._peg_._1314 and 33959_._348_._peg_._1315) or 33959_._348_._peg_._1315

44. Gly-Try ABC transporters, EC 3.A.1.5.-
   H2O [cytosol] + ATP [cytosol] + Gly-Tyr [extracellular] → ADP [cytosol] + Phosphate [cytosol] + H+ [cytosol] + Gly-Tyr [cytosol]
   Genes: 33959_._348_._peg_._766 or 33959_._348_._peg_._764 or 33959_._348_._peg_._767 or (33959_._348_._peg_._174 or 33959_._348_._peg_._760 or 33959_._348_._peg_._761 or 33959_._348_._peg_._762 or 33959_._348_._peg_._763 or 33959_._348_._peg_._822 or 33959_._348_._peg_._823)

45. ATP phosphohydrolase (ferric-ion-transporting), EC 3.6.3.30, 7.2.2.e
   H2O [cytosol] + ATP [cytosol] + fe3 [extracellular] → ADP [cytosol] + Phosphate [cytosol] + H+ [cytosol] + fe3 [cytosol]

46. Proton sodium antiport
   H+ [cytosol] + Na+ [extracellular] ⇌ H+ [extracellular] + Na+ [cytosol]
   Genes: 33959_._348_._peg_._603 or 33959_._348_._peg_._603

47. manganese transport in via proton symport, EC 2.A.55.-.-
   Mn2+ [extracellular] + H+ [extracellular] → Mn2+ [cytosol] + H+ [cytosol]
   Genes: 33959_._348_._peg_._1666 or 33959_._348_._peg_._1667

48. cobalt transport in/out via permease (no H+)
   Co2+ [cytosol] ⇌ Co2+ [extracellular]
   Genes: 33959_._348_._peg_._1581

49. arsenobetaine transport in via ABC system
   H2O [cytosol] + ATP [cytosol] + ARSENOBETAINE [extracellular] → ADP [cytosol] + Phosphate [cytosol] + H+ [cytosol] + ARSENOBETAINE [cytosol]
   Genes: 33959_._348_._peg_._1314 and 33959_._348_._peg_._1314 and 33959_._348_._peg_._1315

50. L-methionine S-oxide transport via ABC system
   H2O [cytosol] + ATP [cytosol] + L-Methionine S-oxide [extracellular] → ADP [cytosol] + Phosphate [cytosol] + H+ [cytosol] + L-Methionine S-oxide [cytosol]
   Genes: 33959_._348_._peg_._1486 and 33959_._348_._peg_._1488

51. Mercury (Hg+2) ABC transporter
   H2O [cytosol] + ATP [cytosol] + Hg2+ [cytosol] → ADP [cytosol] + Phosphate [cytosol] + H+ [cytosol] + Hg2+ [extracellular]
   Genes: 33959_._348_._peg_._1531 or 33959_._348_._peg_._1606 or 33959_._348_._peg_._522

52. oligopeptide-transporting ATPase, EC 3.6.3.23, 3.A.1.5.-
   H2O [cytosol] + ATP [cytosol] + Ala-Leu [extracellular] → ADP [cytosol] + Phosphate [cytosol] + H+ [cytosol] + Ala-Leu [cytosol]
   Genes: 33959_._348_._peg_._766 or 33959_._348_._peg_._764 or 33959_._348_._peg_._767 or (33959_._348_._peg_._174 or 33959_._348_._peg_._760 or 33959_._348_._peg_._761 or 33959_._348_._peg_._762 or 33959_._348_._peg_._763 or 33959_._348_._peg_._822 or 33959_._348_._peg_._823)

53. oligopeptide-transporting ATPase, EC 3.6.3.23
   H2O [cytosol] + ATP [cytosol] + gly-asp-L [extracellular] → ADP [cytosol] + Phosphate [cytosol] + H+ [cytosol] + gly-asp-L [cytosol]
   Genes: 33959_._348_._peg_._766 or 33959_._348_._peg_._764 or 33959_._348_._peg_._767 or (33959_._348_._peg_._174 or 33959_._348_._peg_._760 or 33959_._348_._peg_._761 or 33959_._348_._peg_._762 or 33959_._348_._peg_._763 or 33959_._348_._peg_._822 or 33959_._348_._peg_._823)

54. cytochrome oxidase bd (menaquinol-8: 2 protons)
   0.5 O2 [cytosol] + 2 H+ [cytosol] + Menaquinol 8 [cytosol] → H2O [cytosol] + 2 H+ [extracellular] + Menaquinone 8 [cytosol]
   Genes: 33959_._348_._peg_._1124 or 33959_._348_._peg_._1125

55. monosaccharide-transporting ATPase, EC 3.6.3.17
   H2O [cytosol] + ATP [cytosol] + D-Ribose [extracellular] → ADP [cytosol] + Phosphate [cytosol] + H+ [cytosol] + D-Ribose [cytosol]
   Genes: 33959_._348_._peg_._413

56. Hypoxanthine ion-coupled transport
   H+ [extracellular] + HYXN [extracellular] ⇌ H+ [cytosol] + HYXN [cytosol]
   Genes: 33959_._348_._peg_._1146 or 33959_._348_._peg_._1614 or 33959_._348_._peg_._1616

57. Crotono-betaine ABC transport
   H2O [cytosol] + ATP [cytosol] + crotonobetaine [extracellular] → ADP [cytosol] + Phosphate [cytosol] + H+ [cytosol] + crotonobetaine [cytosol]
   Genes: 33959_._348_._peg_._1314 and 33959_._348_._peg_._1314 and 33959_._348_._peg_._1315

58. Dipeptide transport via ABC system (gly-pro-L), EC 3.A.1.5.-
   H2O [cytosol] + ATP [cytosol] + gly-pro-L [extracellular] → ADP [cytosol] + Phosphate [cytosol] + H+ [cytosol] + gly-pro-L [cytosol]
   Genes: 33959_._348_._peg_._766 or 33959_._348_._peg_._764 or 33959_._348_._peg_._767 or (33959_._348_._peg_._174 or 33959_._348_._peg_._760 or 33959_._348_._peg_._761 or 33959_._348_._peg_._762 or 33959_._348_._peg_._763 or 33959_._348_._peg_._822 or 33959_._348_._peg_._823)

59. Gly-Leu ABC transporters, EC 3.A.1.5.-
   H2O [cytosol] + ATP [cytosol] + Gly-Leu [extracellular] → ADP [cytosol] + Phosphate [cytosol] + H+ [cytosol] + Gly-Leu [cytosol]
   Genes: 33959_._348_._peg_._766 or 33959_._348_._peg_._764 or 33959_._348_._peg_._767 or (33959_._348_._peg_._174 or 33959_._348_._peg_._760 or 33959_._348_._peg_._761 or 33959_._348_._peg_._762 or 33959_._348_._peg_._763 or 33959_._348_._peg_._822 or 33959_._348_._peg_._823)

60. O2 transport via diffusion
   O2 [extracellular] ⇌ O2 [cytosol]

61. Dipeptide transport via ABC system (gly-glu)
   H2O [cytosol] + ATP [cytosol] + gly-glu-L [extracellular] → ADP [cytosol] + Phosphate [cytosol] + H+ [cytosol] + gly-glu-L [cytosol]
   Genes: 33959_._348_._peg_._766 or 33959_._348_._peg_._764 or 33959_._348_._peg_._767 or (33959_._348_._peg_._174 or 33959_._348_._peg_._760 or 33959_._348_._peg_._761 or 33959_._348_._peg_._762 or 33959_._348_._peg_._763 or 33959_._348_._peg_._822 or 33959_._348_._peg_._823)

62. oligopeptide-transporting ATPase, EC 3.6.3.23, 3.A.1.5.-
   H2O [cytosol] + ATP [cytosol] + Ala-Gln [extracellular] → ADP [cytosol] + Phosphate [cytosol] + H+ [cytosol] + Ala-Gln [cytosol]
   Genes: 33959_._348_._peg_._766 or 33959_._348_._peg_._764 or 33959_._348_._peg_._767 or (33959_._348_._peg_._174 or 33959_._348_._peg_._760 or 33959_._348_._peg_._761 or 33959_._348_._peg_._762 or 33959_._348_._peg_._763 or 33959_._348_._peg_._822 or 33959_._348_._peg_._823)

63. Uracil permease, EC 2.A.40.-.-
   H+ [extracellular] + Uracil [extracellular] ⇌ H+ [cytosol] + Uracil [cytosol]
   Genes: 33959_._348_._peg_._504

64. Dipeptide transport via ABC system (met-ala), EC 3.A.1.5.-
   H2O [cytosol] + ATP [cytosol] + met-L-ala-L [extracellular] → ADP [cytosol] + Phosphate [cytosol] + H+ [cytosol] + met-L-ala-L [cytosol]
   Genes: 33959_._348_._peg_._766 or 33959_._348_._peg_._764 or 33959_._348_._peg_._767 or (33959_._348_._peg_._174 or 33959_._348_._peg_._760 or 33959_._348_._peg_._761 or 33959_._348_._peg_._762 or 33959_._348_._peg_._763 or 33959_._348_._peg_._822 or 33959_._348_._peg_._823)

65. Dipeptide transport via ABC system (gly-asn), EC 3.A.1.5.-
   H2O [cytosol] + ATP [cytosol] + gly-asn-L [extracellular] → ADP [cytosol] + Phosphate [cytosol] + H+ [cytosol] + gly-asn-L [cytosol]
   Genes: 33959_._348_._peg_._766 or 33959_._348_._peg_._764 or 33959_._348_._peg_._767 or (33959_._348_._peg_._174 or 33959_._348_._peg_._760 or 33959_._348_._peg_._761 or 33959_._348_._peg_._762 or 33959_._348_._peg_._763 or 33959_._348_._peg_._822 or 33959_._348_._peg_._823)

66. Potassium uptake, EC 1.A.1.-.-
   K+ [extracellular] ⇌ K+ [cytosol]
   Genes: 33959_._348_._peg_._643

67. oligopeptide-transporting ATPase, EC 3.6.3.23, 3.A.1.5.-
   H2O [cytosol] + ATP [cytosol] + Ala-His [extracellular] → ADP [cytosol] + Phosphate [cytosol] + H+ [cytosol] + Ala-His [cytosol]
   Genes: 33959_._348_._peg_._766 or 33959_._348_._peg_._764 or 33959_._348_._peg_._767 or (33959_._348_._peg_._174 or 33959_._348_._peg_._760 or 33959_._348_._peg_._761 or 33959_._348_._peg_._762 or 33959_._348_._peg_._763 or 33959_._348_._peg_._822 or 33959_._348_._peg_._823)

68. thiamine transport via ABC system, EC 7.6.2.p
   H2O [cytosol] + ATP [cytosol] + Thiamin [extracellular] → ADP [cytosol] + Phosphate [cytosol] + H+ [cytosol] + Thiamin [cytosol]
   Genes: 33959_._348_._peg_._553

69. CO2 transporter via diffusion
   CO2 [extracellular] ⇌ CO2 [cytosol]

70. M-diaminopimelic acid ABC transport, EC 7.4.2.-
   H2O [cytosol] + ATP [cytosol] + meso-2,6-Diaminopimelate [extracellular] → ADP [cytosol] + Phosphate [cytosol] + H+ [cytosol] + meso-2,6-Diaminopimelate [cytosol]

71. spermidine transport via ABC system, EC 3.6.3.31
   H2O [cytosol] + ATP [cytosol] + Spermidine [extracellular] → ADP [cytosol] + Phosphate [cytosol] + H+ [cytosol] + Spermidine [cytosol]

72. Menaquinone transport
   Menaquinone 7 [extracellular] → Menaquinone 7 [cytosol]

73. L-valine transport in via proton symport
   H+ [extracellular] + L-Valine [extracellular] → H+ [cytosol] + L-Valine [cytosol]

74. CoA transporter
   CoA [extracellular] → CoA [cytosol]

75. sulfate transport in via proton symport, EC 2.A.53.-.-
   Sulfate [extracellular] + H+ [extracellular] → Sulfate [cytosol] + H+ [cytosol]

76. calcium transport in/out via proton antiporter, EC 2.A.19.-.-
   Ca2+ [extracellular] + H+ [cytosol] → Ca2+ [cytosol] + H+ [extracellular]

77. chlorideion transport out via diffusion
   Cl- [extracellular] → Cl- [cytosol]

78. L-tryptophan transport in via proton symport, EC 2.A.3.1.-
   L-Tryptophan [extracellular] + H+ [extracellular] → L-Tryptophan [cytosol] + H+ [cytosol]

79. ARGt2
   L-Arginine [extracellular] + H+ [extracellular] → L-Arginine [cytosol] + H+ [cytosol]

80. Transport of putrescine, extracellular
   H+ [extracellular] + Putrescine [extracellular] → H+ [cytosol] + Putrescine [cytosol]

81. L-lysine reversible transport via proton symport
   L-Lysine [extracellular] + H+ [extracellular] → L-Lysine [cytosol] + H+ [cytosol]

82. Octadecanoate transport via proton symport
   H+ [extracellular] + ocdca [extracellular] → H+ [cytosol] + ocdca [cytosol]

83. riboflavin transport in via proton symport
   H+ [extracellular] + Riboflavin [extracellular] → H+ [cytosol] + Riboflavin [cytosol]

84. NADP transporter
   NADP [extracellular] → NADP [cytosol]

85. folate transport via proton simport
   H+ [extracellular] + Folate [extracellular] → H+ [cytosol] + Folate [cytosol]

86. Heme transport via ABC system
   H2O [cytosol] + ATP [cytosol] + Heme [extracellular] → ADP [cytosol] + Phosphate [cytosol] + Heme [cytosol] + H+ [cytosol]

87. Branched chain amino acid:H+ symporter (Isoleucine)
   H+ [extracellular] + L-Isoleucine [extracellular] → H+ [cytosol] + L-Isoleucine [cytosol]

88. Copper transport via ABC system
   H2O [cytosol] + ATP [cytosol] + Cu2+ [extracellular] → ADP [cytosol] + Phosphate [cytosol] + Cu2+ [cytosol] + H+ [cytosol]
   Genes: 33959_._348_._peg_._1531 or 33959_._348_._peg_._1606 or 33959_._348_._peg_._522

89. Copper-transporting ATPase, EC 3.6.3.-, 3.6.3.4, 3.A.3.-.-
   H2O [cytosol] + ATP [cytosol] + Cu2+ [cytosol] → ADP [cytosol] + Phosphate [cytosol] + Cu2+ [extracellular] + H+ [cytosol]
   Genes: 33959_._348_._peg_._1531 or 33959_._348_._peg_._1606 or 33959_._348_._peg_._522

90. Mg2+-importing ATPase, EC 3.6.3.2, 7.2.2.m
   H2O [cytosol] + ATP [cytosol] + Mg [extracellular] → ADP [cytosol] + Phosphate [cytosol] + H+ [cytosol] + Mg [cytosol]

91. magnesium transport in/out via permease (no H+), EC 1.A.35.-.-
   Mg [cytosol] ⇌ Mg [extracellular]
   Genes: 33959_._348_._peg_._1581

Genes: 33959_._348_._peg_._1124, 33959_._348_._peg_._1486, 33959_._348_._peg_._1488, 33959_._348_._peg_._1531, 33959_._348_._peg_._1606, 33959_._348_._peg_._522, 33959_._348_._peg_._1702, 33959_._348_._peg_._710, 33959_._348_._peg_._766, 33959_._348_._peg_._764, 33959_._348_._peg_._767, 33959_._348_._peg_._174, 33959_._348_._peg_._760, 33959_._348_._peg_._761, 33959_._348_._peg_._762, 33959_._348_._peg_._763, 33959_._348_._peg_._822, 33959_._348_._peg_._823, 33959_._348_._peg_._624, 33959_._348_._peg_._625, 33959_._348_._peg_._1572, 33959_._348_._peg_._1223, 33959_._348_._peg_._199, 33959_._348_._peg_._1641, 33959_._348_._peg_._1645, 33959_._348_._peg_._1646, 33959_._348_._peg_._1647, 33959_._348_._peg_._1648, 33959_._348_._peg_._1649, 33959_._348_._peg_._1125, 33959_._348_._peg_._1215, 33959_._348_._peg_._755, 33959_._348_._peg_._571, 33959_._348_._peg_._1314, 33959_._348_._peg_._1315, 33959_._348_._peg_._1467, 33959_._348_._peg_._1037, 33959_._348_._peg_._740, 33959_._348_._peg_._738, 33959_._348_._peg_._739, 33959_._348_._peg_._603, 33959_._348_._peg_._1666, 33959_._348_._peg_._1667, 33959_._348_._peg_._1581, 33959_._348_._peg_._1071, 33959_._348_._peg_._413, 33959_._348_._peg_._1146, 33959_._348_._peg_._1614, 33959_._348_._peg_._1616, 33959_._348_._peg_._504, 33959_._348_._peg_._643, 33959_._348_._peg_._553, 33959_._348_._peg_._1133, 33959_._348_._peg_._1323, 33959_._348_._peg_._1336, 33959_._348_._peg_._143, 33959_._348_._peg_._225, 33959_._348_._peg_._619, 33959_._348_._peg_._813, 33959_._348_._peg_._222, 33959_._348_._peg_._144, 33959_._348_._peg_._224